Cardiolipin Biosynthesis CL(13:0/a-15:0/18:0/i-22:0) (SMP0270890, PW272684)

Organism: Mus musculus
Category: Metabolite Pathway / Metabolic
Propagated by homology from PW198194

Summary:
Cardiolipin (CL) is an important component of the inner mitochondrial membrane where it constitutes about 20% of the total lipid composition. It is essential for the optimal function of numerous enzymes that are involved in mitochondrial energy metabolism (Wikipedia). Cardiolipin biosynthesis occurs mainly in the mitochondria, but there also exists an alternative synthesis route for CDP-diacylglycerol that takes place in the endoplasmic reticulum. This second route may supplement this pathway. All membrane-localized enzymes are coloured dark green in the image. First, dihydroxyacetone phosphate (or glycerone phosphate) from glycolysis is used by the cytosolic enzyme glycerol-3-phosphate dehydrogenase [NAD(+)] to synthesize sn-glycerol 3-phosphate. Second, the mitochondrial outer membrane enzyme glycerol-3-phosphate acyltransferase esterifies an acyl-group to the sn-1 position of sn-glycerol 3-phosphate to form 1-acyl-sn-glycerol 3-phosphate (lysophosphatidic acid or LPA). Third, the enzyme 1-acyl-sn-glycerol-3-phosphate acyltransferase converts LPA into phosphatidic acid (PA or 1,2-diacyl-sn-glycerol 3-phosphate) by esterifying an acyl-group to the sn-2 position of the glycerol backbone. PA is then transferred to the inner mitochondrial membrane to continue cardiolipin synthesis. Fourth, magnesium-dependent phosphatidate cytidylyltransferase catalyzes the conversion of PA into CDP-diacylglycerol. Fifth, CDP-diacylglycerol--glycerol-3-phosphate 3-phosphatidyltransferase synthesizes phosphatidylglycerophosphate (PGP). Sixth, phosphatidylglycerophosphatase and protein-tyrosine phosphatase dephosphorylates PGP to form phosphatidylglycerol (PG). Last, cardiolipin synthase catalyzes the synthesis of cardiolipin by transferring a phosphatidyl group from a second CDP-diacylglycerol to PG. It requires a divalent metal cation cofactor.

References:
PMID 3027100, PMID 3755721, PMID 3015943, PMID 1721057, PMID 16682971, PMID 16141072